SRR9220741.asm1 (Gibbons-Lab/2021_microbiome_course_data): Transport of unknown mechanism
Organism: an organism or community that the file does not name
7 reactions.
The model file names no subsystems; reactions are grouped by the subsystem or pathway that their identifiers have in BiGG, VMH, KEGG or MetaCyc, so a group may be only a fragment of its pathway.

1. Acetamide transport, extracellular (ADtr)
   Acetamide [extracellular space] => Acetamide [cytosol]

2. Release of biotin across the basolatral membrane (BTNTe)
   Biotin [cytosol] <=> Biotin [extracellular space]

3. DHPt
   4,5-dihydroxy-2,3-pentanedione [cytosol] => 4,5-dihydroxy-2,3-pentanedione [extracellular space]

4. Fumarate transport via diffusion (reversible) (FUMtr)
   Fumarate [extracellular space] <=> Fumarate [cytosol]

5. IBTOLt
   Isobutanol [cytosol] => Isobutanol [extracellular space]

6. Transport of (R)-Pantothenate (PNTOte)
   (R)-Pantothenate [extracellular space] <=> (R)-Pantothenate [cytosol]

7. Thiamine transprot (passive - red blood cell) (THMtrbc)
   Thiamin [extracellular space] <=> Thiamin [cytosol]